A KEGG organism pathway
Organism: Arthrobacter sp. YC-RL1 (Prokaryotes > Bacteria > Actinomycetota > Arthrobacter)
The steps and any description are KEGG's general ones. This genome's genes are matched to them by orthology.

## Reactions
  Dolichyl phosphate D-mannose + [Protein]-L-serine <=> Dolichyl phosphate + G13027 (R07620, EC 2.4.1.109). Catalysed by dolichyl-phosphate-mannose-protein mannosyltransferase: ATC04_14160.

This pathway is Other types of O-glycan biosynthesis - Arthrobacter sp. YC-RL1.
KEGG pathway ary00514
Class: Metabolism > Glycan biosynthesis and metabolism

O-linked glycosylation is the attachment of monosaccharides to the hydroxyl groups of amino acids, mostly serine and threonine, and is found in eukaryotes, archaea and bacteria. O-glycans exhibit diverse types of modifications where the innermost monosaccharide is N-acetylgalactosamine (map00512), mannose in mammals (map00515), and others (this map) including N-acetylglucosamine, fucose, glucose, galactose, mannose in yeast and arabinose in plants.
